Path2Models BMID000000141920: Fluorobenzoate degradation
Organism: Salmonella typhimurium (strain 14028s / SGSC 2262)
2 reactions and 1 gene.
The model assigns no subsystems; reactions are grouped by the KEGG pathway of their KEGG reaction, so a group may be only a fragment of its pathway. Arrows are two-way because the pipeline did not curate directions.

1. 4-fluoromuconolactone lactonohydrolase, EC 3.1.1.45
   H2O + 4-Fluoromuconolactone ⇌ 2 H(+) + maleylacetate + fluoride  (intracellular)
   Genes: STM14_4773

2. 5-fluoromuconolactone lactonohydrolase, EC 3.1.1.45
   H2O + 5-Fluoromuconolactone ⇌ 2 H(+) + maleylacetate + fluoride  (intracellular)
   Genes: STM14_4773